Methylobacterium_SEED_model (roschlec/phdproject): Thiamine metabolism
Organism: Methylobacterium radiotolerans
6 reactions and 6 genes.
The model file names no subsystems; reactions are grouped by the subsystem or pathway that their identifiers have in BiGG, VMH, KEGG or MetaCyc, so a group may be only a fragment of its pathway.

- ATP + Toxopyrimidine <-> ADP + H+ + 4-Amino-5-phosphomethyl-2-methylpyrimidine in the cytosol_0. ATP:4-amino-5-hydroxymethyl-2-methylpyrimidine 5-phosphotransferase (EC 2.7.1.49), encoded by fig|6666666.295457.peg.1924.
- ATP + H+ + 4-Amino-5-phosphomethyl-2-methylpyrimidine <-> ADP + 4-Amino-2-methyl-5-diphosphomethylpyrimidine in the cytosol_0. ATP:4-amino-2-methyl-5-phosphomethylpyrimidine phosphotransferase (EC 2.7.4.7), encoded by fig|6666666.295457.peg.1924.
- 4-Methyl-5--2-phosphoethyl-thiazole + 4-Amino-2-methyl-5-diphosphomethylpyrimidine <-> PPi + Thiamine phosphate in the cytosol_0. 2 methyl 4 amino 5 hydroxymethylpyrimidine diphosphate 4 methyl 5 2 phosphoethyl thiazole 2 methyl 4 aminopyridine 5 methenyltransferase (EC 2.5.1.3), encoded by fig|6666666.295457.peg.1925.
- ATP + H+ + Thiamine phosphate <-> ADP + TPP in the cytosol_0. ATP:thiamin-phosphate phosphotransferase (EC 2.7.4.16), encoded by fig|6666666.295457.peg.3915.
- Glycine -> 3 H+ + Iminoglycine in the cytosol_0. glycine oxidase (EC 1.4.3.19), encoded by fig|6666666.295457.peg.569.
- Pyruvate + H+ + Glyceraldehyde3-phosphate -> CO2 + 1-deoxy-D-xylulose5-phosphate in the cytosol_0. 1-Deoxy-D-xylulose-5-phosphate pyruvate-lyase (carboxylating) (EC 2.2.1.7), encoded by fig|6666666.295457.peg.3929 or fig|6666666.295457.peg.3397.

Genes: fig|6666666.295457.peg.1925, fig|6666666.295457.peg.1924, fig|6666666.295457.peg.569, fig|6666666.295457.peg.3929, fig|6666666.295457.peg.3397, fig|6666666.295457.peg.3915